One subsystem of Lactobacillus acidophilus strain P2 (Tjmoutinho/Lactobacillus), a genome-scale metabolic model of Lactobacillus acidophilus: 7 reactions and 8 genes.
The model file names no subsystems; reactions are grouped by the subsystem or pathway that their identifiers have in BiGG, VMH, KEGG or MetaCyc, so a group may be only a fragment of its pathway.

- H2O + Anserine <-> beta-Alanine + 1-Methylhistidine in the cytosol. beta-Alanyl-N(pai)-methyl-L-histidine hydrolase (EC 3.4.13.20, 3.4.13.5), encoded by 1579__SBML_DOTUSBML_DOT__peg_._2070.
- H2O + H+ + 4-Imidazolone-5-propanoate -> N-Formimino-L-glutamate in the cytosol. 4-imidazolone-5-propanoate amidohydrolase (EC 3.5.2.7), encoded by 1579__SBML_DOTUSBML_DOT__peg_._1723 or 1579__SBML_DOTUSBML_DOT__peg_._251.
- L-Glutamate + 5-Formiminotetrahydrofolate <-> Tetrahydrofolate + N-Formimino-L-glutamate in the cytosol. 5-Formiminotetrahydrofolate:L-glutamate N-formiminotransferase (EC 2.1.2.5), encoded by 1579__SBML_DOTUSBML_DOT__peg_._1437.
- H2O + N-Formyl-L-aspartate <-> L-Aspartate + Formate in the cytosol. N-Formyl-L-aspartate amidohydrolase (EC 3.5.1.15, 3.5.1.8), encoded by 1579__SBML_DOTUSBML_DOT__peg_._1333.
- L-Glutamate + Formamide -> H2O + N-Formimino-L-glutamate in the cytosol. N-Formimino-L-glutamate formiminohydrolase (EC 3.5.3.8), encoded by 1579__SBML_DOTUSBML_DOT__peg_._1703.
- H+ + L-Histidine <-> CO2 + Histamine in the cytosol. L-histidine carboxy-lyase (histamine-forming) (EC 4.1.1.22, 4.1.1.28), encoded by 1579__SBML_DOTUSBML_DOT__peg_._321.
- D-erythro-imidazol-glycerol-phosphate -> H2O + imidazole acetol-phosphate in the cytosol. D-erythro-1-(Imidazol-4-yl)glycerol 3-phosphate hydro-lyase (EC 4.2.1.19), encoded by 1579__SBML_DOTUSBML_DOT__peg_._316.

Genes: 1579__SBML_DOTUSBML_DOT__peg_._2070, 1579__SBML_DOTUSBML_DOT__peg_._1723, 1579__SBML_DOTUSBML_DOT__peg_._251, 1579__SBML_DOTUSBML_DOT__peg_._1333, 1579__SBML_DOTUSBML_DOT__peg_._1703, 1579__SBML_DOTUSBML_DOT__peg_._321, 1579__SBML_DOTUSBML_DOT__peg_._316, 1579__SBML_DOTUSBML_DOT__peg_._1437

Subsystem: Histidine metabolism